Nucleotide salvage pathway in Mycobacterium avium subsp paratuberculosis S397
Subsystem of AGORA2 Mycobacterium avium subsp paratuberculosis S397, a genome-scale metabolic model of Mycobacterium avium subsp paratuberculosis S397, version 2.01. It holds 5 reactions and 7 genes.
Reactions are grouped by the subsystem they have in other AGORA2 strains.

reaction | equation | compartment | EC | gene rule | PMID
A1PNT: UTP:aldose-1-phosphate nucleotidyltransferase | beta-L-Arabinose 1-phosphate + UTP <-> Diphosphate + UDP-L-arabinose | cytoplasm | - | MAPS_RS14170 or WP_003875021.1 | -
ADPT: Adenine Phosphoribosyltransferase | Adenine + 5-Phospho-alpha-D-ribose 1-diphosphate -> AMP + Diphosphate | cytoplasm | 2.4.2.7, 2.4.2.8 | MAPS_RS02900 or WP_003872676.1 | -
GUAPRT: Guanine Phosphoribosyltransferase | Guanine + 5-Phospho-alpha-D-ribose 1-diphosphate -> GMP + Diphosphate | cytoplasm | 2.4.2.22, 2.4.2.7, 2.4.2.8 | WP_003877091.1 or MAPS_RS05780 | -
HXPRT: Hypoxanthine Phosphoribosyltransferase (Hypoxanthine) | Hypoxanthine + 5-Phospho-alpha-D-ribose 1-diphosphate -> IMP + Diphosphate | cytoplasm | 2.4.2.8 | WP_003877091.1 or MAPS_RS05780 | -
UPPRT: uracil phosphoribosyltransferase | 5-Phospho-alpha-D-ribose 1-diphosphate + uracil -> Diphosphate + UMP | cytoplasm | 2.4.2.9 | MAPS_RS02325 and MAPS_RS02325 | -

Genes: MAPS_RS14170, WP_003875021.1, MAPS_RS02900, WP_003872676.1, WP_003877091.1, MAPS_RS05780, MAPS_RS02325